Lysine metabolism in Streptococcus oralis SK304
Subsystem of AGORA2 Streptococcus oralis SK304, a genome-scale metabolic model of Streptococcus oralis SK304, version 2.01. It holds 10 reactions and 14 genes.

reaction | equation | compartment | EC | gene rule | PMID
ACCOALYS2: Lysine biosynthesis AAA pathway 2/AcetylCoA to Lysine | N2-Acetyl-L-aminoadipyl-delta-phosphate + Nicotinamide adenine dinucleotide phosphate - reduced → N2-Acetyl-L-aminoadipate semialdehyde + Nicotinamide adenine dinucleotide phosphate + hydrogenphosphate | cytosol | - | WP_000542486.1 or HMPREF1125_RS09400 | -
CELYSOR: N2-(D-1-carboxylethyl)-L-lysine:NADP+ oxidoreductase (L-lysine-forming) | Water + Lysopine + Nicotinamide adenine dinucleotide phosphate ⇌ proton + L-lysine + Nicotinamide adenine dinucleotide phosphate - reduced + Pyruvate | cytosol | - | WP_000689673.1 or HMPREF1125_RS10280 | -
LYSDC: lysine decarboxylase | proton + L-lysine → 1,5-Diaminopentane + Carbon dioxide | cytosol | 4.1.1.18 | HMPREF1125_RS09185 or WP_000732144.1 | -
4HTHDS: 4-hydroxy-tetrahydrodipicolinate synthase | L-Aspartate 4-semialdehyde + Pyruvate ⇌ 4-hydroxy-tetrahydrodipicolinate + Water + proton | cytosol | - | 1161421.3.1386.peg | -
4HTHDR: 4-hydroxy-tetrahydrodipicolinate reductase | 4-hydroxy-tetrahydrodipicolinate + proton + Nicotinamide adenine dinucleotide - reduced ⇌ Water + Nicotinamide adenine dinucleotide + 2,3,4,5-Tetrahydrodipicolinate | cytosol | - | 1161421.3.913.peg | -
26DAPLLATi: L,L-diaminopimelate aminotransferase (irreversible) | L-glutamate + Water + proton + 2,3,4,5-Tetrahydrodipicolinate → LL-2,6-Diaminoheptanedioate + 2-Oxoglutarate | cytosol | - | 1161421.3.545.peg | -
ACEDIPIT: Acetyl-L,L-diaminopimelate aminotransferase | 2-Oxoglutarate + N6-Acetyl-LL-2,6-diaminoheptanedioate ⇌ N Acetyl L 2 amino 6 oxopimelate + L-glutamate | cytosol | 2.6.1.- | 1161421.3.544.peg | -
SACCRPOR: N6-(L-1,3-Dicarboxypropyl)-L-lysine:NAD+ oxidoreductase | Water + Nicotinamide adenine dinucleotide + L-saccharopinate(1-) ⇌ L-allysine + L-glutamate + proton + Nicotinamide adenine dinucleotide - reduced | cytosol | - | WP_000088762.1 | -
DAPDAi: N-acetyl-L,L-diaminopimelate deacetylase irreversible | Water + N6-Acetyl-LL-2,6-diaminoheptanedioate → LL-2,6-Diaminoheptanedioate + Acetate | cytosol | - | HMPREF1125_RS05260 | -
DAPDC: diaminopimelate decarboxylase | meso-2,6-Diaminoheptanedioate + proton → Carbon dioxide + L-lysine | cytosol | 4.1.1.20 | HMPREF1125_RS12195 or WP_000856545.1 | -

Genes: 1161421.3.545.peg, 1161421.3.913.peg, 1161421.3.1386.peg, WP_000542486.1, HMPREF1125_RS09400, 1161421.3.544.peg, WP_000689673.1, HMPREF1125_RS10280, HMPREF1125_RS05260, HMPREF1125_RS12195, WP_000856545.1, HMPREF1125_RS09185, WP_000732144.1, WP_000088762.1